Starch and sucrose metabolism - Cutibacterium acnes subsp. defendens ATCC 11828
KEGG pathway pad00500
Organism: Cutibacterium acnes subsp. defendens ATCC 11828 (Prokaryotes > Bacteria > Actinomycetota > Cutibacterium)
Projected from a reference pathway through KEGG orthologs, so not all of it need apply to this organism.
Only part of this genome's gene assignments is listed here.
Class: Metabolism > Carbohydrate metabolism

## Glycogen degradation, glycogen => glucose-6P (module M00855, complete in this genome)
(1) Starch => D-Glucose 1-phosphate. Starch + Orthophosphate <=> Amylose + D-Glucose 1-phosphate (R02111, EC 2.4.1.1). Catalysed by glycogen phosphorylase: TIIST44_05015; 4-alpha-glucanotransferase: TIIST44_01225; glycogen debranching enzyme: TIIST44_09065.
(2) D-Glucose 1-phosphate <=> D-Glucose 6-phosphate (R08639, EC 5.4.2.2). Catalysed by phosphoglucomutase: TIIST44_09115.

## Glycogen biosynthesis, glucose-1P => glycogen/starch (module M00854, partly present)
(1) D-Glucose 1-phosphate => UDP-glucose. UTP + D-Glucose 1-phosphate <=> Diphosphate + UDP-glucose (R00289, EC 2.7.7.9). Catalysed by UTP--glucose-1-phosphate uridylyltransferase: TIIST44_07210.
(2) UDP-glucose => Amylose. Reaction R00292.
(3) From the substrate of step 1: D-Glucose 1-phosphate => ADP-glucose. ATP + D-Glucose 1-phosphate <=> Diphosphate + ADP-glucose (R00948, EC 2.7.7.27). Catalysed by glucose-1-phosphate adenylyltransferase: TIIST44_11300.
(4) ADP-glucose => Amylose. Reaction R02421.
(5) Amylose <=> Starch (R02110, EC 2.4.1.18). Catalysed by 1,4-alpha-glucan branching enzyme: TIIST44_09085.

## Further reactions
- D-Glucose => D-Glucose 6-phosphate. ATP + D-Glucose <=> ADP + D-Glucose 6-phosphate (R00299, EC 2.7.1.2). Catalysed by glucokinase: TIIST44_10835.
- alpha,alpha-Trehalose => D-Glucose + beta-D-Glucose 1-phosphate. alpha,alpha-Trehalose + Orthophosphate <=> D-Glucose + beta-D-Glucose 1-phosphate (R02727, EC 2.4.1.64). Catalysed by alpha,alpha-trehalose phosphorylase: TIIST44_09100.
- D-Glucose 6-phosphate <=> D-Fructose 6-phosphate (R00771, EC 5.3.1.9). Catalysed by glucose-6-phosphate isomerase: pgi (TIIST44_03390).
- UDP-glucose + D-Glucose 6-phosphate => alpha,alpha'-Trehalose 6-phosphate. UDP-glucose + alpha-D-Glucose 6-phosphate <=> UDP + alpha,alpha'-Trehalose 6-phosphate (R02737, EC 2.4.1.15). Catalysed by trehalose 6-phosphate synthase: TIIST44_09835.
- alpha,alpha'-Trehalose 6-phosphate => alpha,alpha-Trehalose. alpha,alpha'-Trehalose 6-phosphate + H2O <=> alpha,alpha-Trehalose + Orthophosphate (R02778, EC 3.1.3.12). Catalysed by trehalose 6-phosphate phosphatase: TIIST44_09830.
- alpha,alpha-Trehalose => alpha,alpha'-Trehalose 6-phosphate. alpha,alpha-Trehalose + Protein N(pi)-phospho-L-histidine <=> alpha,alpha'-Trehalose 6-phosphate + Protein histidine (R02780, EC 2.7.1.201). Catalysed by sugar PTS system EIIA component: TIIST44_06160, TIIST44_11085.
- D-Glucose 1-phosphate + ADP-glucose => alpha-Maltose 1-phosphate. ADP-glucose + D-Glucose 1-phosphate <=> ADP + alpha-Maltose 1-phosphate (R11530, EC 2.4.1.342). Catalysed by alpha-maltose-1-phosphate synthase: TIIST44_11305.
- alpha-Maltose 1-phosphate => Amylose. alpha-Maltose 1-phosphate + Amylose(n) <=> Orthophosphate + Amylose(n+2) (R09994, EC 2.4.99.16). Catalysed by starch synthase (maltosyl-transferring): TIIST44_09070.
- Cellobiose => D-Glucose. Cellobiose + H2O <=> 2 D-Glucose (R00306, EC 3.2.1.21). Catalysed by beta-glucosidase: TIIST44_09675.
- Cellobiose => 6-Phospho-beta-D-glucosyl-(1,4)-D-glucose. Protein N(pi)-phospho-L-histidine + Cellobiose <=> Protein histidine + 6-Phospho-beta-D-glucosyl-(1,4)-D-glucose (R11172, EC 2.7.1.205). Catalysed by cellobiose PTS system EIIA component: TIIST44_08895; cellobiose PTS system EIIB component: TIIST44_08910.
- 6-Phospho-beta-D-glucosyl-(1,4)-D-glucose => D-Glucose 6-phosphate + D-Glucose. 6-Phospho-beta-D-glucosyl-(1,4)-D-glucose + H2O <=> D-Glucose + D-Glucose 6-phosphate (R00839, EC 3.2.1.86). Catalysed by 6-phospho-beta-glucosidase: TIIST44_04930; 6-phospho-beta-glucosidase: TIIST44_08915.
- Cellodextrin => Cellobiose + D-Glucose. Cellodextrin + (n-2) H2O <=> (n-2) D-Glucose + Cellobiose (R02887, EC 3.2.1.21). Catalysed by beta-glucosidase: TIIST44_09675.
- Starch <=> Dextrin + Maltose (R02112, EC 3.2.1.1, 3.2.1.133). Catalysed by cyclomaltodextrinase / maltogenic alpha-amylase / neopullulanase: TIIST44_11505; maltose alpha-D-glucosyltransferase / alpha-amylase: TIIST44_09075.
- Maltose => D-Glucose. Maltose + H2O <=> 2 D-Glucose (R00028, EC 3.2.1.20). Catalysed by alpha-glucosidase: TIIST44_00960, TIIST44_04505.
- Maltose <=> alpha,alpha-Trehalose (R01557, EC 5.4.99.16). Catalysed by maltose alpha-D-glucosyltransferase / alpha-amylase: TIIST44_09075.
- Maltose => Maltose 6'-phosphate. Protein N(pi)-phospho-L-histidine + Maltose <=> Protein histidine + Maltose 6'-phosphate (R04111, EC 2.7.1.208). Catalysed by sugar PTS system EIIA component: TIIST44_06160, TIIST44_11085.
- Maltose => D-Glucose + Amylose. Amylose + n D-Glucose <=> n Maltose (R05196, EC 2.4.1.25). Catalysed by 4-alpha-glucanotransferase: TIIST44_01225.
- Maltose => alpha-Maltose 1-phosphate. ATP + Maltose <=> ADP + alpha-Maltose 1-phosphate (R09945, EC 2.7.1.175). Catalysed by maltokinase: TIIST44_09080.
- Cyclomaltodextrin => Maltodextrin. Cyclomaltodextrin + H2O <=> Maltodextrin (R03122, EC 3.2.1.54). Catalysed by cyclomaltodextrinase / maltogenic alpha-amylase / neopullulanase: TIIST44_11505.
- Maltodextrin => Maltose. Maltodextrin + H2O <=> Maltose (R11262, EC 3.2.1.1, 3.2.1.133). Catalysed by cyclomaltodextrinase / maltogenic alpha-amylase / neopullulanase: TIIST44_11505; maltose alpha-D-glucosyltransferase / alpha-amylase: TIIST44_09075.
- Sucrose => D-Glucose + D-Fructose. Sucrose + H2O <=> D-Fructose + D-Glucose (R00801, EC 3.2.1.20). Catalysed by alpha-glucosidase: TIIST44_00960, TIIST44_04505.
- Sucrose => Sucrose 6-phosphate. Sucrose + Protein N(pi)-phospho-L-histidine <=> Sucrose 6-phosphate + Protein histidine (R00811, EC 2.7.1.211). Catalysed by sucrose PTS system EIIBCA or EIIBC component: TIIST44_08935.
- Sucrose => D-Fructose + Amylose. Sucrose + Amylose <=> D-Fructose + Amylose (R01823, EC 2.4.1.4). Catalysed by amylosucrase: TIIST44_10160.
- beta-D-Glucoside => D-Glucose. beta-D-Glucoside + H2O <=> D-Glucose + ROH (R03527, EC 3.2.1.21). Catalysed by beta-glucosidase: TIIST44_09675.

## Modules complete in this genome
- Glycogen degradation, glycogen => glucose-6P (M00855)
